Organism: Bos taurus
Category: Metabolite Pathway / Metabolic
Propagated by homology from SMP0041456

Summary
A triglyceride (TG, triacylglycerol, TAG, or triacylglyceride) is an ester derived from glycerol and three fatty acids. Triglycerides are the main constituents of body fat in humans and other animals, as well as vegetable fat. They are also present in the blood to enable the bidirectional transference of adipose fat and blood glucose from the liver, and are a major component of human skin oils. (Wikipedia) De novo biosynthesis of triglycerides is also known as the phosphatidic acid pathway, and it is mainly associated with the liver and adipose tissue. All membrane-localized enzymes are coloured dark green in the image. First, dihydroxyacetone phosphate (or glycerone phosphate) from glycolysis is used by the cytosolic enzyme glycerol-3-phosphate dehydrogenase [NAD(+)] to synthesize sn-glycerol 3-phosphate. Second, the mitochondrial outer membrane enzyme glycerol-3-phosphate acyltransferase esterifies an acyl-group to the sn-1 position of sn-glycerol 3-phosphate to form 1-acyl-sn-glycerol 3-phosphate (lysophosphatidic acid or LPA). The next three steps are localized to the endoplasmic reticulum membrane. The enzyme 1-acyl-sn-glycerol-3-phosphate acyltransferase converts LPA into phosphatidic acid (1,2-diacyl-sn-glycerol 3-phosphate) by esterifying an acyl-group to the sn-2 position of the glycerol backbone. Next, magnesium-dependent phosphatidate phosphatase catalyzes the conversion of phosphatidic acid into diacylglycerol. Last, the enzyme diacylglycerol O-acyltransferase synthesizes triacylglycerol from diacylglycerol and a fatty acyl-CoA.

Reactions among these elements
1. Dihydroxyacetone phosphate + NADH => Glycerol 3-phosphate + NAD; enzyme: Glycerol-3-phosphate dehydrogenase [NAD(+)], cytoplasmic (GPD1)
2. Isoheneicosanoyl-CoA + Glycerol 3-phosphate => Coenzyme A + LysoPA(i-21:0/0:0); enzyme: Glycerol-3-phosphate acyltransferase (GNPAT)
3. LysoPA(i-21:0/0:0) + Isononadecanoyl-CoA => Coenzyme A + PA(i-21:0/i-19:0); enzyme: 1-Acyl-sn-glycerol-3-phosphate acyltransferase
4. PA(i-21:0/i-19:0) + Water => DG(i-21:0/i-19:0/0:0) + Phosphate; enzyme: Phosphatidate phosphatase
5. DG(i-21:0/i-19:0/0:0) + Isoheptadecanoyl-CoA => TG(i-21:0/i-19:0/i-17:0) + Coenzyme A; enzyme: Diacylglycerol O-acyltransferase

Proteins
Glycerol-3-phosphate dehydrogenase [NAD(+)], cytoplasmic (GPD1, Q5EA88)

Metabolites
Coenzyme A; DG(i-21:0/i-19:0/0:0); Dihydroxyacetone phosphate; Glycerol 3-phosphate; Hydrogen Ion; Isoheneicosanoyl-CoA; Isoheptadecanoyl-CoA; Isononadecanoyl-CoA; LysoPA(i-21:0/0:0); NAD; NADH; PA(i-21:0/i-19:0); Phosphate; TG(i-21:0/i-19:0/i-17:0); Water

References
PMID 16305752, PMID 16276094, PMID 11860120, PMID 19393038, PMID 11827942, PMID 12077321

Pathway: De Novo Triacylglycerol Biosynthesis TG(i-21:0/i-19:0/i-17:0) (SMP0164939)